One subsystem of Path2Models BMID000000142772, a genome-scale metabolic model of Pseudomonas stutzeri RCH2: 11 reactions and 15 genes.
The model assigns no subsystems; reactions are grouped by the KEGG pathway of their KEGG reaction, so a group may be only a fragment of its pathway. Arrows are two-way because the pipeline did not curate directions.

reaction | equation | compartment | EC | gene rule | PMID
L-histidine ammonia-lyase (urocanate-forming) | NH4(+) + trans-urocanate <=> L-histidine zwitterion | intracellular | 4.3.1.3 | Psest_3695 | -
L-histidinal:NAD+ oxidoreductase | H2O + L-histidinal + NAD(+) <=> 2 H(+) + NADH(2-) + L-histidine zwitterion | intracellular | 1.1.1.23 | Psest_3298 | -
Imidazole acetaldehyde:NAD+ oxidoreductase | 2 H(+) + NADH(2-) + imidazole-4-acetate <=> imidazole-4-acetaldehyde + H2O + NAD(+) | intracellular | 1.2.1.3 | Psest_0375 or Psest_0671 or Psest_2276 | -
L-Histidinol:NAD+ oxidoreductase | H(+) + NADH(2-) + L-histidinal <=> L-histidinol(1+) + NAD(+) | intracellular | 1.1.1.23 | Psest_3298 | -
1-(5-phospho-D-ribosyl)-ATP:diphosphate phospho-alpha-D-ribosyl-transferase | ATP + 5-phosphoribosyl diphosphate <=> diphosphate(3-) + 1-(5-phospho-D-ribosyl)-ATP | intracellular | 2.4.2.17 | Psest_0687 or Psest_3299 | -
Phosphoribosyl-ATP pyrophosphohydrolase | H(+) + diphosphate(3-) + 1-(5-phosphoribosyl)-5'-AMP <=> 1-(5-phospho-D-ribosyl)-ATP + H2O | intracellular | 3.6.1.31 | Psest_3944 | -
5-Amino-2-oxopentanoate:2-oxoglutarate aminotransferase | 3-(imidazol-4-yl)-2-oxopropyl phosphate(2-) + L-glutamate <=> L-histidinol phosphate(1-) + 2-oxoglutarate | intracellular | 2.6.1.9 | Psest_1985 or Psest_3297 | -
D-erythro-1-(Imidazol-4-yl)glycerol 3-phosphate hydro-lyase | 3-(imidazol-4-yl)-2-oxopropyl phosphate(2-) + H2O <=> D-erythro-1-(imidazol-4-yl)glycerol 3-phosphate(2-) | intracellular | 4.2.1.19 | Psest_0152 | -
R04558 | H(+) + D-erythro-1-(imidazol-4-yl)glycerol 3-phosphate(2-) + 5-amino-1-(5-phospho-D-ribosyl)imidazole-4-carboxamide(2-) + L-glutamate <=> 5-[(5-phospho-1-deoxy-D-ribulos-1-ylimino)methylamino]-1-(5-phospho-D-ribosyl)imidazole-4-carboxamide + L-glutamine zwitterion | intracellular | 2.4.2.-, 4.1.3.- | Psest_0156 or Psest_0153 | -
N-(5'-Phospho-D-ribosylformimino)-5-amino-1- (5''-phospho-D-ribosyl)-4-imidazolecarboxamide ketol-isomerase | 1-(5-phospho-D-ribosyl)-5-[(5-phospho-D-ribosylamino)methylideneamino]imidazole-4-carboxamide(4-) <=> 5-[(5-phospho-1-deoxy-D-ribulos-1-ylimino)methylamino]-1-(5-phospho-D-ribosyl)imidazole-4-carboxamide | intracellular | 5.3.1.16 | Psest_0155 | -
1-(5-phospho-D-ribosyl)-AMP 1,6-hydrolase | 1-(5-phospho-D-ribosyl)-5-[(5-phospho-D-ribosylamino)methylideneamino]imidazole-4-carboxamide(4-) <=> 1-(5-phosphoribosyl)-5'-AMP + H2O | intracellular | 3.5.4.19 | Psest_3943 | -

Genes: Psest_3695, Psest_0375, Psest_0671, Psest_2276, Psest_0687, Psest_3299, Psest_3298, Psest_1985, Psest_3297, Psest_0152, Psest_0155, Psest_3943, Psest_3944, Psest_0156, Psest_0153

Subsystem: Histidine metabolism